One subsystem of AGORA2 Streptococcus agalactiae GB00923, a genome-scale metabolic model of Streptococcus agalactiae GB00923, version 2.01: 5 reactions and 5 genes.

1. L-Alanine Transaminase, EC 2.6.1.2
   2-Oxoglutarate + L-alanine ⇌ L-glutamate + Pyruvate  (cytosol)
   Genes: 1154951.3.401.peg
   Rhea 19456; KEGG R00258; MetaNetX MNXR95698

2. ATP:L-glutamate 1-phosphotransferase
   ATP + L-glutamate + H+ ⇌ ADP + L-Glutamyl 1-phosphate  (cytosol)
   Genes: SAG0360_RS121225 or QOR44_RS08600 [WP_001096753.1]

3. Glutamine Synthetase, EC 6.3.1.2
   ATP + L-glutamate + Ammonium → ADP + L-glutamine + H+ + phosphate  (cytosol)
   Genes: 1154951.3.318_18.peg
   Rhea 16172; KEGG R00253; MetaNetX MNXR100024

4. glutamate racemase, EC 5.1.1.3
   D-Glutamate ⇌ L-glutamate  (cytosol)
   Genes: 1154951.3.473.peg
   MetaNetX MNXR31606

5. 1-pyrroline-5-carboxylate dehydrogenase, EC 1.5.1.12
   1-Pyrroline-5-carboxylate + 2 H2O + NAD+ → L-glutamate + H+ + NADH  (cytosol)
   MetaNetX MNXR69619

Subsystem: Glutamate metabolism